# Cardiolipin Biosynthesis CL(18:2(9Z,12Z)/18:1(9Z)/18:1(9Z)/22:5(4Z,7Z,10Z,13Z,16Z)) (PW300855)

Organism: Mus musculus
Category: Metabolic
Propagated by homology from PW219144

## Summary
Cardiolipin (CL) is an important component of the inner mitochondrial membrane where it constitutes about 20% of the total lipid composition. It is essential for the optimal function of numerous enzymes that are involved in mitochondrial energy metabolism (Wikipedia). Cardiolipin biosynthesis occurs mainly in the mitochondria, but there also exists an alternative synthesis route for CDP-diacylglycerol that takes place in the endoplasmic reticulum. This second route may supplement this pathway. All membrane-localized enzymes are coloured dark green in the image. First, dihydroxyacetone phosphate (or glycerone phosphate) from glycolysis is used by the cytosolic enzyme glycerol-3-phosphate dehydrogenase [NAD(+)] to synthesize sn-glycerol 3-phosphate. Second, the mitochondrial outer membrane enzyme glycerol-3-phosphate acyltransferase esterifies an acyl-group to the sn-1 position of sn-glycerol 3-phosphate to form 1-acyl-sn-glycerol 3-phosphate (lysophosphatidic acid or LPA). Third, the enzyme 1-acyl-sn-glycerol-3-phosphate acyltransferase converts LPA into phosphatidic acid (PA or 1,2-diacyl-sn-glycerol 3-phosphate) by esterifying an acyl-group to the sn-2 position of the glycerol backbone. PA is then transferred to the inner mitochondrial membrane to continue cardiolipin synthesis. Fourth, magnesium-dependent phosphatidate cytidylyltransferase catalyzes the conversion of PA into CDP-diacylglycerol. Fifth, CDP-diacylglycerol--glycerol-3-phosphate 3-phosphatidyltransferase synthesizes phosphatidylglycerophosphate (PGP). Sixth, phosphatidylglycerophosphatase and protein-tyrosine phosphatase dephosphorylates PGP to form phosphatidylglycerol (PG). Last, cardiolipin synthase catalyzes the synthesis of cardiolipin by transferring a phosphatidyl group from a second CDP-diacylglycerol to PG. It requires a divalent metal cation cofactor.

## Reactions among these elements
1. Dihydroxyacetone phosphate + NADH => Glycerol 3-phosphate + NAD; catalyst: Glycerol-3-phosphate dehydrogenase [NAD(+)], cytoplasmic (Gpd1)
2. Linoleoyl-CoA + Glycerol 3-phosphate => Coenzyme A + LysoPA(18:2(9Z,12Z)/0:0); catalyst: Glycerol-3-phosphate acyltransferase (Gpam), glycerol-3-phosphate acyltransferase
3. LysoPA(18:2(9Z,12Z)/0:0) + Oleoyl-CoA => PA(18:2(9Z,12Z)/18:1(9Z)) + Coenzyme A; catalyst: 1-Acyl-sn-glycerol-3-phosphate acyltransferase epsilon (Agpat5)
4. Cytidine triphosphate + PA(18:2(9Z,12Z)/18:1(9Z)) => Pyrophosphate + CDP-DG(18:2(9Z,12Z)/18:1(9Z)); catalyst: Phosphatidate cytidylyltransferase 2 (Cds2)
5. CDP-DG(18:2(9Z,12Z)/18:1(9Z)) + Glycerol 3-phosphate => PGP(18:2(9Z,12Z)/18:1(9Z)) + Cytidine monophosphate; catalyst: CDP-diacylglycerol--glycerol-3-phosphate 3-phosphatidyltransferase, mitochondrial (Pgs1)

## Proteins
Glycerol-3-phosphate dehydrogenase [NAD(+)], cytoplasmic (Gpd1, P13707); Glycerol-3-phosphate dehydrogenase [NAD(+)], cytoplasmic (Gpd1, Q5DTS5); 1-Acyl-sn-glycerol-3-phosphate acyltransferase epsilon (Agpat5, Q9D1E8); 1-acyl-sn-glycerol-3-phosphate acyltransferase epsilon (Agpat5, Q8CGN6); Phosphatidate cytidylyltransferase 2 (Cds2, Q99L43); Phosphatidate cytidylyltransferase 2 (Cds2, Q6NSU1); CDP-diacylglycerol--glycerol-3-phosphate 3-phosphatidyltransferase, mitochondrial (Pgs1, Q8BHF7); CDP-diacylglycerol--glycerol-3-phosphate 3-phosphatidyltransferase, mitochondrial (Pgs1, Q8R4R7); Phosphatidylglycerophosphatase and protein-tyrosine phosphatase 1 (Ptpmt1, Q66GT5); Phosphatidylglycerophosphatase and protein-tyrosine phosphatase 1 (Ptpmt1, Q9D622); Glycerol-3-phosphate acyltransferase; Cardiolipin synthase

## Genes in the diagram
Gpam, Crls1

## Metabolites
CDP-DG(18:1(9Z)/22:5(4Z,7Z,10Z,13Z,16Z)); CDP-DG(18:2(9Z,12Z)/18:1(9Z)); Coenzyme A; Cytidine monophosphate; Cytidine triphosphate; Dihydroxyacetone phosphate; Glycerol 3-phosphate; Hydrogen Ion; Linoleoyl-CoA; LysoPA(18:2(9Z,12Z)/0:0); NAD; NADH; Oleoyl-CoA; PA(18:2(9Z,12Z)/18:1(9Z)); PG(16:0/16:0); PGP(18:2(9Z,12Z)/18:1(9Z)); Phosphate; Pyrophosphate; Water